Nocardia farcinica IFM 10152 (ModelSEED/ProjectNotebooks): Nicotinate and nicotinamide metabolism
Organism: Nocardia farcinica IFM 10152
12 reactions and 13 genes.
The model file names no subsystems; reactions are grouped by the subsystem or pathway that their identifiers have in BiGG, VMH, KEGG or MetaCyc, so a group may be only a fragment of its pathway.

- Phosphate + N-Ribosylnicotinamide ⇌ Ribose 1-phosphate + Nicotinamide in the cytosol. N-Ribosylnicotinamide:orthophosphate ribosyltransferase (EC 2.4.2.1), encoded by peg_999.
- H2O + Nicotinamide → NH3 + Niacin in the cytosol. Nicotinamide amidohydrolase (EC 3.5.1.19, 3.5.1.4), encoded by peg_1119.
- Phosphate + Nicotinate D-ribonucleoside ⇌ Ribose 1-phosphate + Niacin in the cytosol. Nicotinate D-ribonucleoside:orthophosphate ribosyltransferase (EC 2.4.2.1), encoded by peg_999.
- PPi + Nicotinate ribonucleotide ⇌ H+ + Niacin + PRPP in the cytosol. Nicotinate D-ribonucleotide:pyrophosphate phosphoribosyltransferase (EC 2.4.2.11), encoded by peg_1120.
- 2 H+ + Quinolinate + PRPP → PPi + CO2 + Nicotinate ribonucleotide in the cytosol. Nicotinate-nucleotide:pyrophosphate phosphoribosyltransferase (EC 2.4.2.19), encoded by peg_1847.
- ATP + Nicotinate ribonucleotide ⇌ PPi + Deamido-NAD in the cytosol. ATP:nicotinamide-nucleotide adenylyltransferase (EC 2.7.7.1, 2.7.7.18), encoded by peg_1404.
- NH3 + ATP + Deamido-NAD → AMP + NAD + PPi in the cytosol. Deamino-NAD+:ammonia ligase (AMP-forming) (EC 6.3.1.5, 6.3.5.1), encoded by peg_4155.
- L-Aspartate + O2 → H+ + H2O2 + Iminoaspartate in the cytosol. L-aspartate oxidase (EC 1.4.3.16), encoded by peg_1846 or peg_4528.
- Glycerone-phosphate + Iminoaspartate → Phosphate + H+ + Quinolinate + 2 H2O in the cytosol. quinolinate synthase (EC 2.5.1.72), encoded by peg_1845.
- ATP + Nicotinamide ribonucleotide ⇌ NAD + PPi in the cytosol. ATP:nicotinamide-nucleotide adenylyltransferase (EC 2.7.7.1, 2.7.7.18), encoded by peg_1404.
- NAD + ATP ⇌ ADP + NADP in the cytosol. ATP:NAD+ 2'-phosphotransferase (EC 2.7.1.23), encoded by peg_2001.
- NADPH + NAD ⇌ NADP + NADH in the cytosol. NADPH:NAD+ oxidoreductase (B-specific) (EC 1.6.1.1, 1.6.1.2, 1.6.1.3), encoded by peg_1048 and peg_1047 and peg_1046.

Genes: peg_1119, peg_999, peg_1846, peg_4528, peg_1845, peg_1120, peg_1404, peg_4155, peg_1847, peg_2001, peg_1048, peg_1047, peg_1046